# Metabolic pathways - Roseomonas gilardii (part 4 of 9)
KEGG pathway rgi01100
Organism: Roseomonas gilardii (Prokaryotes > Bacteria > Alphaproteobacteria > Roseomonas)
Genes are placed on KEGG's reference pathway by orthology. The organism may not use every step.

[Tetrahydrofolate biosynthesis, GTP => THF (module M00126, partly present)]
* Alternative to steps 5-6: 7,8-Dihydroneopterin 3'-triphosphate <=> 7,8-Dihydroneopterin. 7,8-Dihydroneopterin 3'-triphosphate + 3 H2O <=> 7,8-Dihydroneopterin + 3 Orthophosphate (R04620, EC 3.1.3.1). Catalysed by alkaline phosphatase: RGI145_16510.
Step 7: 7,8-Dihydroneopterin <=> 6-(Hydroxymethyl)-7,8-dihydropterin. 7,8-Dihydroneopterin <=> Glycolaldehyde + 6-(Hydroxymethyl)-7,8-dihydropterin (R03504, EC 4.1.2.25). Catalysed by 7,8-dihydroneopterin aldolase/epimerase/oxygenase: RGI145_14045.
Step 8: 6-(Hydroxymethyl)-7,8-dihydropterin <=> 6-Hydroxymethyl-7,8-dihydropterin diphosphate. ATP + 6-(Hydroxymethyl)-7,8-dihydropterin <=> AMP + 6-Hydroxymethyl-7,8-dihydropterin diphosphate (R03503, EC 2.7.6.3). Catalysed by 2-amino-4-hydroxy-6-hydroxymethyldihydropteridine diphosphokinase: RGI145_08890.
Step 9: From the product of step 7: 6-(Hydroxymethyl)-7,8-dihydropterin <=> Dihydropteroate. 6-(Hydroxymethyl)-7,8-dihydropterin + 4-Aminobenzoate <=> Dihydropteroate + H2O (R03066, EC 2.5.1.15). Catalysed by dihydropteroate synthase: RGI145_10705.
Step 10: From the product of step 8: 6-Hydroxymethyl-7,8-dihydropterin diphosphate <=> Dihydropteroate. 6-Hydroxymethyl-7,8-dihydropterin diphosphate + 4-Aminobenzoate <=> Diphosphate + Dihydropteroate (R03067, EC 2.5.1.15). Catalysed by dihydropteroate synthase: RGI145_10705.
Step 11: Dihydropteroate <=> Dihydrofolate. ATP + Dihydropteroate + L-Glutamate <=> ADP + Orthophosphate + Dihydrofolate (R02237, EC 6.3.2.12, 6.3.2.17). Catalysed by dihydrofolate synthase / folylpolyglutamate synthase: RGI145_19120.
Step 12: Dihydrofolate <=> Tetrahydrofolate. Reaction R00936 or R00939. No gene is listed for this step.

[Pentose phosphate pathway (Pentose phosphate cycle) (module M00004, partly present)]
Step 1: beta-D-Glucose 6-phosphate <=> D-Glucono-1,5-lactone 6-phosphate. Reaction R02736 (RGI145_16225), as in step 1 of module M00008. Alternatively: beta-D-Glucose 6-phosphate + NAD+ <=> D-Glucono-1,5-lactone 6-phosphate + NADH + H+ (R10907, EC 1.1.1.363). Catalysed by glucose-6-phosphate 1-dehydrogenase: RGI145_16225.
Step 2: D-Glucono-1,5-lactone 6-phosphate <=> 6-Phospho-D-gluconate. Reaction R02035 (RGI145_16710, RGI145_21710, RGI145_23380), as in step 2 of module M00008.
Step 3: 6-Phospho-D-gluconate <=> D-Ribulose 5-phosphate. Reaction R01528 or R10221. No gene is listed for this step.
Step 4: D-Ribulose 5-phosphate <=> D-Xylulose 5-phosphate. Reaction R01529 (RGI145_04115), as in step 4 of module M00007.
Step 5: From the product of step 3: D-Ribulose 5-phosphate <=> D-Ribose 5-phosphate. Reaction R01056 (RGI145_08810), as in step 5 of module M00007.
Step 6: D-Ribose 5-phosphate + D-Xylulose 5-phosphate <=> Sedoheptulose 7-phosphate + D-Glyceraldehyde 3-phosphate. Reaction R01641 (RGI145_07010, RGI145_22310, RGI145_22315), as in step 3 of module M00007.
Step 7: Sedoheptulose 7-phosphate + D-Glyceraldehyde 3-phosphate <=> D-Erythrose 4-phosphate + D-Fructose 6-phosphate. Reaction R08575 (RGI145_02565), as in step 2 of module M00007.
Step 8: D-Erythrose 4-phosphate + D-Xylulose 5-phosphate <=> D-Fructose 6-phosphate + D-Glyceraldehyde 3-phosphate. Reaction R01067 (RGI145_07010, RGI145_22310, RGI145_22315), as in step 1 of module M00007.
Step 9: D-Fructose 6-phosphate <=> alpha-D-Glucose 6-phosphate. Reaction R13199 (RGI145_16010), as in step 2 of module M00001.
Step 10: alpha-D-Glucose 6-phosphate <=> beta-D-Glucose 6-phosphate (R02739, EC 5.3.1.9). Catalysed by glucose-6-phosphate isomerase: RGI145_16010.

[Heme biosynthesis, plants and bacteria, glutamate => heme (module M00121, partly present)]
Step 1: L-Glutamate <=> L-Glutamyl-tRNA(Glu). tRNA(Glu) + L-Glutamate + ATP <=> L-Glutamyl-tRNA(Glu) + Diphosphate + AMP (R05578, EC 6.1.1.17). Catalysed by glutamyl-tRNA synthetase: RGI145_09080, RGI145_11990.
Step 2: L-Glutamyl-tRNA(Glu) <=> (S)-4-Amino-5-oxopentanoate. Reaction R04109. No gene is listed for this step.
Step 3: (S)-4-Amino-5-oxopentanoate <=> 5-Aminolevulinate. 5-Aminolevulinate <=> (S)-4-Amino-5-oxopentanoate (R02272, EC 5.4.3.8). Catalysed by glutamate-1-semialdehyde 2,1-aminomutase: RGI145_00900, RGI145_19675.
Step 4: 5-Aminolevulinate <=> Porphobilinogen. 2 5-Aminolevulinate <=> Porphobilinogen + 2 H2O (R00036, EC 4.2.1.24). Catalysed by porphobilinogen synthase: RGI145_08820.
Step 5: Porphobilinogen <=> Hydroxymethylbilane. 4 Porphobilinogen + H2O <=> Hydroxymethylbilane + 4 Ammonia (R00084, EC 2.5.1.61). Catalysed by hydroxymethylbilane synthase: RGI145_05985, RGI145_17645.
Step 6: Hydroxymethylbilane <=> Uroporphyrinogen III. Hydroxymethylbilane <=> Uroporphyrinogen III + H2O (R03165, EC 4.2.1.75). Catalysed by uroporphyrinogen-III synthase: RGI145_03055, RGI145_05990.
Step 7: Uroporphyrinogen III <=> Coproporphyrinogen III. Uroporphyrinogen III <=> Coproporphyrinogen III + 4 CO2 (R03197, EC 4.1.1.37). Catalysed by uroporphyrinogen decarboxylase: RGI145_18625.
Step 8: Coproporphyrinogen III <=> Protoporphyrinogen IX. Coproporphyrinogen III + Oxygen <=> Protoporphyrinogen IX + 2 CO2 + 2 H2O (R03220, EC 1.3.3.3). Catalysed by coproporphyrinogen III oxidase: RGI145_03150. Alternatively: Coproporphyrinogen III + 2 S-Adenosyl-L-methionine <=> Protoporphyrinogen IX + 2 CO2 + 2 L-Methionine + 2 5'-Deoxyadenosine (R06895, EC 1.3.98.3). Catalysed by oxygen-independent coproporphyrinogen III oxidase: RGI145_15515.
Step 9: Protoporphyrinogen IX <=> Protoporphyrin. Protoporphyrinogen IX + 3 Acceptor <=> Protoporphyrin + 3 Reduced acceptor (R12605, EC 1.3.99.-). Catalysed by protoporphyrinogen IX oxidase: RGI145_00990, RGI145_19805.
Step 10: Protoporphyrin <=> Heme. Protoporphyrin + Fe2+ <=> Heme + 2 H+ (R00310, EC 4.98.1.1). Catalysed by protoporphyrin/coproporphyrin ferrochelatase: RGI145_17640.

[Methionine salvage pathway (module M00034, partly present)]
Step 1: L-Methionine <=> S-Adenosyl-L-methionine. Orthophosphate + Diphosphate + S-Adenosyl-L-methionine <=> ATP + L-Methionine + H2O (R00177, EC 2.5.1.6). Catalysed by S-adenosylmethionine synthetase: RGI145_00445.
Step 2: S-Adenosyl-L-methionine <=> S-Adenosylmethioninamine. S-Adenosyl-L-methionine + H+ <=> S-Adenosylmethioninamine + CO2 (R00178, EC 4.1.1.50). Catalysed by S-adenosylmethionine decarboxylase: RGI145_12910.
Step 3: S-Adenosylmethioninamine <=> 5'-Methylthioadenosine. S-Adenosylmethioninamine + Putrescine <=> 5'-Methylthioadenosine + Spermidine (R01920, EC 2.5.1.16). Catalysed by spermidine synthase: RGI145_12905.
Step 4: 5'-Methylthioadenosine <=> 5-Methylthio-D-ribose. 5'-Methylthioadenosine + H2O <=> Adenine + 5-Methylthio-D-ribose (R01401, EC 3.2.2.9). Catalysed by adenosylhomocysteine nucleosidase: RGI145_09735.
Step 5: 5-Methylthio-D-ribose <=> S-Methyl-5-thio-D-ribose 1-phosphate. Reaction R04143. No gene is listed for this step.
* Alternative to steps 4-5: 5'-Methylthioadenosine <=> S-Methyl-5-thio-D-ribose 1-phosphate. 5'-Methylthioadenosine + Orthophosphate <=> Adenine + S-Methyl-5-thio-D-ribose 1-phosphate (R01402, EC 2.4.2.28). Catalysed by 5'-methylthioadenosine phosphorylase: RGI145_03170; purine-nucleoside/S-methyl-5'-thioadenosine phosphorylase / adenosine deaminase: RGI145_03230.
Step 6: S-Methyl-5-thio-D-ribose 1-phosphate <=> S-Methyl-5-thio-D-ribulose 1-phosphate (R04420, EC 5.3.1.23). Catalysed by methylthioribose-1-phosphate isomerase: RGI145_13095.
Step 7: S-Methyl-5-thio-D-ribulose 1-phosphate <=> 2,3-Diketo-5-methylthiopentyl-1-phosphate. S-Methyl-5-thio-D-ribulose 1-phosphate <=> 2,3-Diketo-5-methylthiopentyl-1-phosphate + H2O (R07392, EC 4.2.1.109). Catalysed by methylthioribulose-1-phosphate dehydratase: RGI145_11595.
Step 8: 2,3-Diketo-5-methylthiopentyl-1-phosphate <=> 2-Hydroxy-3-keto-5-methylthiopentenyl-1-phosphate. Reaction R07393. No gene is listed for this step.
Step 9: 2-Hydroxy-3-keto-5-methylthiopentenyl-1-phosphate <=> 1,2-Dihydroxy-5-(methylthio)pent-1-en-3-one. Reaction R07394. No gene is listed for this step.
* Alternative to steps 8-9: 2,3-Diketo-5-methylthiopentyl-1-phosphate <=> 1,2-Dihydroxy-5-(methylthio)pent-1-en-3-one. 2,3-Diketo-5-methylthiopentyl-1-phosphate + H2O <=> 1,2-Dihydroxy-5-(methylthio)pent-1-en-3-one + Orthophosphate (R07395, EC 3.1.3.77). Catalysed by enolase-phosphatase E1: RGI145_11605.
Step 10: 1,2-Dihydroxy-5-(methylthio)pent-1-en-3-one <=> 4-Methylthio-2-oxobutanoic acid. 1,2-Dihydroxy-5-(methylthio)pent-1-en-3-one + Oxygen <=> 4-Methylthio-2-oxobutanoic acid + Formate (R07364, EC 1.13.11.54). Catalysed by 1,2-dihydroxy-3-keto-5-methylthiopentene dioxygenase: RGI145_11600.
Step 11: 4-Methylthio-2-oxobutanoic acid => L-Methionine. Reaction R07396 or R12507. No gene is listed for this step.

[Phenylacetate degradation, phenylaxetate => acetyl-CoA/succinyl-CoA (module M00878, partly present)]
Step 1: Phenylacetic acid <=> Phenylacetyl-CoA. ATP + Phenylacetic acid + CoA <=> AMP + Diphosphate + Phenylacetyl-CoA (R02539, EC 6.2.1.30). Catalysed by phenylacetate-CoA ligase: RGI145_00555.
Step 2: Phenylacetyl-CoA <=> 2-(1,2-Epoxy-1,2-dihydrophenyl)acetyl-CoA. Phenylacetyl-CoA + Oxygen + NADPH + H+ <=> 2-(1,2-Epoxy-1,2-dihydrophenyl)acetyl-CoA + H2O + NADP+ (R09838, EC 1.14.13.149). Catalysed by ring-1,2-phenylacetyl-CoA epoxidase subunit PaaC: RGI145_00535; ring-1,2-phenylacetyl-CoA epoxidase subunit PaaD: RGI145_00540; ring-1,2-phenylacetyl-CoA epoxidase subunit PaaE: RGI145_00545.
Step 3: 2-(1,2-Epoxy-1,2-dihydrophenyl)acetyl-CoA <=> 2-Oxepin-2(3H)-ylideneacetyl-CoA (R09837, EC 5.3.3.18). Catalysed by 2-(1,2-epoxy-1,2-dihydrophenyl)acetyl-CoA isomerase: RGI145_00560, RGI145_23580.
Step 4: 2-Oxepin-2(3H)-ylideneacetyl-CoA <=> 3-Oxo-5,6-dehydrosuberyl-CoA semialdehyde. 2-Oxepin-2(3H)-ylideneacetyl-CoA + H2O <=> 3-Oxo-5,6-dehydrosuberyl-CoA semialdehyde (R09836, EC 3.3.2.12). Catalysed by oxepin-CoA hydrolase / 3-oxo-5,6-dehydrosuberyl-CoA semialdehyde dehydrogenase: RGI145_00565.
Step 5: 3-Oxo-5,6-dehydrosuberyl-CoA semialdehyde <=> 3-Oxo-5,6-dehydrosuberyl-CoA. 3-Oxo-5,6-dehydrosuberyl-CoA semialdehyde + NADP+ + H2O <=> 3-Oxo-5,6-dehydrosuberyl-CoA + NADPH + H+ (R09820, EC 1.2.1.91). Catalysed by oxepin-CoA hydrolase / 3-oxo-5,6-dehydrosuberyl-CoA semialdehyde dehydrogenase: RGI145_00565.
Step 6: 3-Oxo-5,6-dehydrosuberyl-CoA <=> 5-Carboxy-2-pentenoyl-CoA. 3-Oxo-5,6-dehydrosuberyl-CoA + CoA <=> 5-Carboxy-2-pentenoyl-CoA + Acetyl-CoA (R09839, EC 2.3.1.223). Catalysed by 2-(1,2-epoxy-1,2-dihydrophenyl)acetyl-CoA isomerase: RGI145_00560, RGI145_23580.
Step 7: 5-Carboxy-2-pentenoyl-CoA <=> (3S)-3-Hydroxyadipyl-CoA. 5-Carboxy-2-pentenoyl-CoA + H2O <=> (3S)-3-Hydroxyadipyl-CoA (R06942, EC 4.2.1.17). Catalysed by enoyl-CoA hydratase: RGI145_12055.
Step 8: (3S)-3-Hydroxyadipyl-CoA <=> 3-Oxoadipyl-CoA. (3S)-3-Hydroxyadipyl-CoA + NAD+ <=> 3-Oxoadipyl-CoA + NADH + H+ (R06941, EC 1.1.1.157). Catalysed by 3-hydroxybutyryl-CoA dehydrogenase: RGI145_04075.
Step 9: 3-Oxoadipyl-CoA <=> Succinyl-CoA. Succinyl-CoA + Acetyl-CoA <=> CoA + 3-Oxoadipyl-CoA (R00829, EC 2.3.1.16). Catalysed by acetyl-CoA acyltransferase: RGI145_00225, RGI145_00960.

[Cobalamin biosynthesis, aerobic, uroporphyrinogen III => precorrin 2 => cobyrinate a,c-diamide (module M00925, partly present)]
Step 1: Uroporphyrinogen III <=> Precorrin 2. Reaction R03194 (RGI145_04680, RGI145_03930), as in step 1 of module M00924.
Step 2: Precorrin 2 <=> Precorrin 3A. S-Adenosyl-L-methionine + Precorrin 2 <=> S-Adenosyl-L-homocysteine + Precorrin 3A + H+ (R03948, EC 2.1.1.130). Catalysed by precorrin-2/cobalt-factor-2 C20-methyltransferase: RGI145_06840.
Step 3: Precorrin 3A <=> Precorrin 3B. Precorrin 3A + Oxygen + NADH + H+ <=> Precorrin 3B + NAD+ + H2O (R05217, EC 1.14.13.83). Catalysed by precorrin-3B synthase: RGI145_06850.
Step 4: Precorrin 3B <=> Precorrin 4. Reaction R05180. No gene is listed for this step.
Step 5: Precorrin 4 <=> Precorrin 5. S-Adenosyl-L-methionine + Precorrin 4 <=> S-Adenosyl-L-homocysteine + Precorrin 5 (R05181, EC 2.1.1.133). Catalysed by precorrin-4/cobalt-precorrin-4 C11-methyltransferase: RGI145_06815.
Step 6: Precorrin 5 <=> Precorrin 6X. Reaction R05219. No gene is listed for this step.
Step 7: Precorrin 6X <=> Precorrin 6Y. Precorrin 6Y + NADP+ <=> Precorrin 6X + NADPH + H+ (R05150, EC 1.3.1.54). Catalysed by precorrin-6A/cobalt-precorrin-6A reductase: RGI145_06830.
Step 8: Precorrin 6Y <=> Precorrin 8X. 2 S-Adenosyl-L-methionine + Precorrin 6Y <=> 2 S-Adenosyl-L-homocysteine + Precorrin 8X + CO2 (R05149, EC 2.1.1.132). Catalysed by precorrin-6B C5,15-methyltransferase / cobalt-precorrin-6B C5,C15-methyltransferase: RGI145_06825.
Step 9: Precorrin 8X <=> Hydrogenobyrinate (R05177, EC 5.4.99.61). Catalysed by precorrin-8X/cobalt-precorrin-8 methylmutase: cobH.
Step 10: Hydrogenobyrinate <=> Hydrogenobyrinate a,c diamide. Hydrogenobyrinate + 2 L-Glutamine + 2 ATP + 2 H2O <=> Hydrogenobyrinate a,c diamide + 2 Orthophosphate + 2 L-Glutamate + 2 ADP (R05224, EC 6.3.5.9). Catalysed by cobyrinic acid a,c-diamide synthase: RGI145_06805.
Step 11: Hydrogenobyrinate a,c diamide <=> Cob(II)yrinate a,c diamide. Hydrogenobyrinate a,c diamide + Cobalt ion + ATP + H2O <=> Cob(II)yrinate a,c diamide + Orthophosphate + ADP + H+ (R05227, EC 6.6.1.2). Catalysed by cobaltochelatase CobN: RGI145_06855; cobaltochelatase CobS: RGI145_12570; cobaltochelatase CobT: RGI145_12575.

[Riboflavin biosynthesis, plants and bacteria, GTP => riboflavin/FMN/FAD (module M00125, partly present)]
Step 1: GTP <=> 2,5-Diamino-6-(5-phospho-D-ribosylamino)pyrimidin-4(3H)-one. GTP + 4 H2O <=> Formate + 2,5-Diamino-6-(5-phospho-D-ribosylamino)pyrimidin-4(3H)-one + 2 Orthophosphate (R00425, EC 3.5.4.25). Catalysed by GTP cyclohydrolase II: RGI145_01265; 3,4-dihydroxy 2-butanone 4-phosphate synthase / GTP cyclohydrolase II: RGI145_08785.
Step 2: 2,5-Diamino-6-(5-phospho-D-ribosylamino)pyrimidin-4(3H)-one <=> 5-Amino-6-(5'-phosphoribosylamino)uracil. 2,5-Diamino-6-(5-phospho-D-ribosylamino)pyrimidin-4(3H)-one + H2O <=> 5-Amino-6-(5'-phosphoribosylamino)uracil + Ammonia (R03459, EC 3.5.4.26). Catalysed by diaminohydroxyphosphoribosylaminopyrimidine deaminase / 5-amino-6-(5-phosphoribosylamino)uracil reductase: RGI145_06220, RGI145_08795.
Step 3: 5-Amino-6-(5'-phosphoribosylamino)uracil <=> 5-Amino-6-(5'-phospho-D-ribitylamino)uracil. 5-Amino-6-(5'-phospho-D-ribitylamino)uracil + NADP+ <=> 5-Amino-6-(5'-phosphoribosylamino)uracil + NADPH + H+ (R03458, EC 1.1.1.193). Catalysed by diaminohydroxyphosphoribosylaminopyrimidine deaminase / 5-amino-6-(5-phosphoribosylamino)uracil reductase: RGI145_06220, RGI145_08795.
Step 4: 5-Amino-6-(5'-phospho-D-ribitylamino)uracil <=> 5-Amino-6-(1-D-ribitylamino)uracil. Reaction R07280. No gene is listed for this step.
Step 5: New starting compound: D-Ribulose 5-phosphate <=> L-3,4-Dihydroxybutan-2-one 4-phosphate. D-Ribulose 5-phosphate <=> L-3,4-Dihydroxybutan-2-one 4-phosphate + Formate (R07281, EC 4.1.99.12). Catalysed by 3,4-dihydroxy 2-butanone 4-phosphate synthase / GTP cyclohydrolase II: RGI145_08785.
Step 6: 5-Amino-6-(1-D-ribitylamino)uracil + L-3,4-Dihydroxybutan-2-one 4-phosphate <=> 6,7-Dimethyl-8-(D-ribityl)lumazine. 5-Amino-6-(1-D-ribitylamino)uracil + L-3,4-Dihydroxybutan-2-one 4-phosphate <=> 6,7-Dimethyl-8-(D-ribityl)lumazine + 2 H2O + Orthophosphate (R04457, EC 2.5.1.78). Catalysed by 6,7-dimethyl-8-ribityllumazine synthase: RGI145_08780.
Step 7: 6,7-Dimethyl-8-(D-ribityl)lumazine <=> Riboflavin. 2 6,7-Dimethyl-8-(D-ribityl)lumazine <=> Riboflavin + 5-Amino-6-(1-D-ribitylamino)uracil (R00066, EC 2.5.1.9). Catalysed by riboflavin synthase: RGI145_08790.
Step 8: Riboflavin <=> FMN. ATP + Riboflavin <=> ADP + FMN (R00549, EC 2.7.1.26). Catalysed by riboflavin kinase / FMN adenylyltransferase: RGI145_11930.
Step 9: FMN <=> FAD. ATP + FMN <=> Diphosphate + FAD (R00161, EC 2.7.7.2). Catalysed by riboflavin kinase / FMN adenylyltransferase: RGI145_11930.

[KDO2-lipid A biosynthesis, Raetz pathway, LpxL-LpxM type (module M00060, partly present)]
Step 1: UDP-N-acetyl-alpha-D-glucosamine <=> UDP-3-O-(3-hydroxytetradecanoyl)-N-acetylglucosamine. (3R)-3-Hydroxytetradecanoyl-[acyl-carrier protein] + UDP-N-acetyl-alpha-D-glucosamine <=> Acyl-carrier protein + UDP-3-O-(3-hydroxytetradecanoyl)-N-acetylglucosamine (R04567, EC 2.3.1.129). Catalysed by UDP-N-acetylglucosamine acyltransferase: RGI145_10260.
Step 2: UDP-3-O-(3-hydroxytetradecanoyl)-N-acetylglucosamine <=> UDP-3-O-(3-hydroxytetradecanoyl)-D-glucosamine. UDP-3-O-(3-hydroxytetradecanoyl)-N-acetylglucosamine + H2O <=> UDP-3-O-(3-hydroxytetradecanoyl)-D-glucosamine + Acetate (R04587, EC 3.5.1.108). Catalysed by UDP-3-O-[3-hydroxymyristoyl] N-acetylglucosamine deacetylase: RGI145_13370.
Step 3: UDP-3-O-(3-hydroxytetradecanoyl)-D-glucosamine <=> UDP-2,3-bis(3-hydroxytetradecanoyl)glucosamine. UDP-3-O-(3-hydroxytetradecanoyl)-D-glucosamine + (3R)-3-Hydroxytetradecanoyl-[acyl-carrier protein] <=> UDP-2,3-bis(3-hydroxytetradecanoyl)glucosamine + Acyl-carrier protein (R04550, EC 2.3.1.191). Catalysed by UDP-3-O-[3-hydroxymyristoyl] glucosamine N-acyltransferase: RGI145_10270.
Step 4: UDP-2,3-bis(3-hydroxytetradecanoyl)glucosamine <=> Lipid X. UDP-2,3-bis(3-hydroxytetradecanoyl)glucosamine + H2O <=> UMP + Lipid X (R04549, EC 3.6.1.54). Catalysed by UDP-2,3-diacylglucosamine hydrolase: RGI145_10255.
Step 5: UDP-2,3-bis(3-hydroxytetradecanoyl)glucosamine + Lipid X <=> Lipid A disaccharide. UDP-2,3-bis(3-hydroxytetradecanoyl)glucosamine + Lipid X <=> UDP + Lipid A disaccharide (R04606, EC 2.4.1.182). Catalysed by lipid-A-disaccharide synthase: RGI145_10595.
Step 6: Lipid A disaccharide <=> 2,3,2'3'-Tetrakis(3-hydroxytetradecanoyl)-D-glucosaminyl-1,6-beta-D-glucosamine 1,4'-bisphosphate. ATP + Lipid A disaccharide <=> ADP + 2,3,2'3'-Tetrakis(3-hydroxytetradecanoyl)-D-glucosaminyl-1,6-beta-D-glucosamine 1,4'-bisphosphate (R04657, EC 2.7.1.130). Catalysed by tetraacyldisaccharide 4'-kinase: RGI145_19195.
Step 7: 2,3,2'3'-Tetrakis(3-hydroxytetradecanoyl)-D-glucosaminyl-1,6-beta-D-glucosamine 1,4'-bisphosphate <=> 3-Deoxy-D-manno-octulosonyl-lipid IV(A). 2,3,2'3'-Tetrakis(3-hydroxytetradecanoyl)-D-glucosaminyl-1,6-beta-D-glucosamine 1,4'-bisphosphate + CMP-3-deoxy-D-manno-octulosonate <=> 3-Deoxy-D-manno-octulosonyl-lipid IV(A) + CMP (R04658, EC 2.4.99.12). Catalysed by 3-deoxy-D-manno-octulosonic-acid transferase: RGI145_19200.
Step 8: 3-Deoxy-D-manno-octulosonyl-lipid IV(A) <=> KDO2-lipid IVA. 3-Deoxy-D-manno-octulosonyl-lipid IV(A) + CMP-3-deoxy-D-manno-octulosonate <=> KDO2-lipid IVA + CMP (R05074, EC 2.4.99.13). Catalysed by 3-deoxy-D-manno-octulosonic-acid transferase: RGI145_19200.
Step 9: KDO2-lipid IVA <=> Lauroyl-KDO2-lipid IV(A). Reaction R05146. No gene is listed for this step.
Step 10: Lauroyl-KDO2-lipid IV(A) <=> KDO2-lipid A. Reaction R05075. No gene is listed for this step.

[Methionine biosynthesis, aspartate => homoserine => methionine (module M00017, partly present)]
Step 1: L-Aspartate <=> 4-Phospho-L-aspartate. Reaction R00480 (RGI145_07475), as in step 1 of module M00016.
Step 2: 4-Phospho-L-aspartate <=> L-Aspartate 4-semialdehyde. Reaction R02291 (RGI145_05365, RGI145_16025), as in step 2 of module M00016.
Step 3: L-Aspartate 4-semialdehyde <=> L-Homoserine. Reaction R01773 (RGI145_06965), as in step 3 of module M00018. Alternatively: Reaction R01775 (RGI145_06965), as in step 3 of module M00018.
Step 4: L-Homoserine <=> O-Succinyl-L-homoserine. Succinyl-CoA + L-Homoserine <=> CoA + O-Succinyl-L-homoserine (R01777, EC 2.3.1.46). Catalysed by homoserine O-acetyltransferase/O-succinyltransferase: RGI145_01970, RGI145_09140, RGI145_13530, RGI145_18615.
Step 5: O-Succinyl-L-homoserine <=> L-Cystathionine. Reaction R03260. No gene is listed for this step.
Step 6: From the product of step 3: L-Homoserine <=> O-Phospho-L-homoserine. Reaction R01771 (RGI145_14500), as in step 4 of module M00018.
Step 7: O-Phospho-L-homoserine <=> L-Cystathionine. Reaction R13363. No gene is listed for this step.
Step 8: L-Cystathionine <=> L-Homocysteine. L-Cystathionine + H2O <=> L-Homocysteine + Ammonia + Pyruvate (R01286, EC 4.4.1.13). Catalysed by cysteine-S-conjugate beta-lyase: RGI145_10555.
Step 9: L-Homocysteine <=> L-Methionine. 5-Methyltetrahydrofolate + L-Homocysteine <=> Tetrahydrofolate + L-Methionine (R00946, EC 2.1.1.13). Catalysed by 5-methyltetrahydrofolate--homocysteine methyltransferase: RGI145_04250.

[C5 isoprenoid biosynthesis, non-mevalonate pathway (module M00096, partly present)]
Step 1: D-Glyceraldehyde 3-phosphate + Pyruvate <=> 1-Deoxy-D-xylulose 5-phosphate. Pyruvate + D-Glyceraldehyde 3-phosphate <=> 1-Deoxy-D-xylulose 5-phosphate + CO2 (R05636, EC 2.2.1.7). Catalysed by 1-deoxy-D-xylulose-5-phosphate synthase: RGI145_07290.
Step 2: 1-Deoxy-D-xylulose 5-phosphate <=> 2-C-Methyl-D-erythritol 4-phosphate. 2-C-Methyl-D-erythritol 4-phosphate + NADP+ <=> 1-Deoxy-D-xylulose 5-phosphate + NADPH + H+ (R05688, EC 1.1.1.267). Catalysed by 1-deoxy-D-xylulose-5-phosphate reductoisomerase: RGI145_10290.
Step 3: 2-C-Methyl-D-erythritol 4-phosphate <=> 4-(Cytidine 5'-diphospho)-2-C-methyl-D-erythritol. 2-C-Methyl-D-erythritol 4-phosphate + CTP <=> 4-(Cytidine 5'-diphospho)-2-C-methyl-D-erythritol + Diphosphate (R05633, EC 2.7.7.60). Catalysed by 2-C-methyl-D-erythritol 4-phosphate cytidylyltransferase / 2-C-methyl-D-erythritol 2,4-cyclodiphosphate synthase: RGI145_08365.
Step 4: 4-(Cytidine 5'-diphospho)-2-C-methyl-D-erythritol <=> 2-Phospho-4-(cytidine 5'-diphospho)-2-C-methyl-D-erythritol. 4-(Cytidine 5'-diphospho)-2-C-methyl-D-erythritol + ATP <=> 2-Phospho-4-(cytidine 5'-diphospho)-2-C-methyl-D-erythritol + ADP (R05634, EC 2.7.1.148). Catalysed by 4-diphosphocytidyl-2-C-methyl-D-erythritol kinase: RGI145_03255.
Step 5: 2-Phospho-4-(cytidine 5'-diphospho)-2-C-methyl-D-erythritol <=> 2-C-Methyl-D-erythritol 2,4-cyclodiphosphate. 2-Phospho-4-(cytidine 5'-diphospho)-2-C-methyl-D-erythritol <=> 2-C-Methyl-D-erythritol 2,4-cyclodiphosphate + CMP (R05637, EC 4.6.1.12). Catalysed by 2-C-methyl-D-erythritol 4-phosphate cytidylyltransferase / 2-C-methyl-D-erythritol 2,4-cyclodiphosphate synthase: RGI145_08365.
Step 6: 2-C-Methyl-D-erythritol 2,4-cyclodiphosphate <=> 1-Hydroxy-2-methyl-2-butenyl 4-diphosphate. 2-C-Methyl-D-erythritol 2,4-cyclodiphosphate + 2 Reduced ferredoxin <=> 1-Hydroxy-2-methyl-2-butenyl 4-diphosphate + H2O + 2 Oxidized ferredoxin (R08689, EC 1.17.7.1). Catalysed by (E)-4-hydroxy-3-methylbut-2-enyl-diphosphate synthase: RGI145_07490. Alternatively: 1-Hydroxy-2-methyl-2-butenyl 4-diphosphate + H2O + Oxidized flavodoxin <=> 2-C-Methyl-D-erythritol 2,4-cyclodiphosphate + Reduced flavodoxin (R10859, EC 1.17.7.3). Catalysed by (E)-4-hydroxy-3-methylbut-2-enyl-diphosphate synthase: RGI145_07490.
Step 7: 1-Hydroxy-2-methyl-2-butenyl 4-diphosphate <=> Isopentenyl diphosphate. 1-Hydroxy-2-methyl-2-butenyl 4-diphosphate + 2 Reduced ferredoxin + 2 H+ <=> Isopentenyl diphosphate + 2 Oxidized ferredoxin + H2O (R05884, EC 1.17.7.4). Catalysed by 4-hydroxy-3-methylbut-2-en-1-yl diphosphate reductase: RGI145_14495.
Step 8: Isopentenyl diphosphate <=> Dimethylallyl diphosphate. Reaction R01123. No gene is listed for this step.

[Pimeloyl-ACP biosynthesis, BioC-BioH pathway, malonyl-ACP => pimeloyl-ACP (module M00572, partly present)]
Step 1: Malonyl-[acyl-carrier protein] <=> Malonyl-[acp] methyl ester. Reaction R09543. No gene is listed for this step.
Step 2: Malonyl-[acp] methyl ester <=> 3-Ketoglutaryl-[acp] methyl ester. Malonyl-[acp] methyl ester + Malonyl-[acyl-carrier protein] <=> 3-Ketoglutaryl-[acp] methyl ester + CO2 + Acyl-carrier protein (R10115, EC 2.3.1.179, 2.3.1.41). Catalysed by 3-oxoacyl-[acyl-carrier-protein] synthase I: RGI145_21305; 3-oxoacyl-[acyl-carrier-protein] synthase II: RGI145_05720, RGI145_05725, RGI145_11285.
Step 3: 3-Ketoglutaryl-[acp] methyl ester <=> 3-Hydroxyglutaryl-[acp] methyl ester. 3-Ketoglutaryl-[acp] methyl ester + NADPH + H+ <=> 3-Hydroxyglutaryl-[acp] methyl ester + NADP+ (R10116, EC 1.1.1.100). Catalysed by 3-oxoacyl-[acyl-carrier protein] reductase: RGI145_04980, RGI145_09985, RGI145_11275, fabG, RGI145_18535, RGI145_21290.
Step 4: 3-Hydroxyglutaryl-[acp] methyl ester <=> Enoylglutaryl-[acp] methyl ester. 3-Hydroxyglutaryl-[acp] methyl ester <=> Enoylglutaryl-[acp] methyl ester + H2O (R10117, EC 4.2.1.59). Catalysed by 3-hydroxyacyl-[acyl-carrier-protein] dehydratase: RGI145_05730, RGI145_10265.
Step 5: Enoylglutaryl-[acp] methyl ester <=> Glutaryl-[acp] methyl ester. Enoylglutaryl-[acp] methyl ester + NADPH + H+ <=> Glutaryl-[acp] methyl ester + NADP+ (R10118, EC 1.3.1.10). Catalysed by enoyl-[acyl-carrier protein] reductase I: RGI145_07310, RGI145_18700.
Step 6: Glutaryl-[acp] methyl ester <=> 3-Ketopimeloyl-[acp] methyl ester. Glutaryl-[acp] methyl ester + Malonyl-[acyl-carrier protein] <=> 3-Ketopimeloyl-[acp] methyl ester + CO2 + Acyl-carrier protein (R10119, EC 2.3.1.179, 2.3.1.41). Catalysed by 3-oxoacyl-[acyl-carrier-protein] synthase I: RGI145_21305; 3-oxoacyl-[acyl-carrier-protein] synthase II: RGI145_05720, RGI145_05725, RGI145_11285.
Step 7: 3-Ketopimeloyl-[acp] methyl ester <=> 3-Hydroxypimeloyl-[acp] methyl ester. 3-Ketopimeloyl-[acp] methyl ester + NADPH + H+ <=> 3-Hydroxypimeloyl-[acp] methyl ester + NADP+ (R10120, EC 1.1.1.100). Catalysed by 3-oxoacyl-[acyl-carrier protein] reductase: RGI145_04980, RGI145_09985, RGI145_11275, fabG, RGI145_18535, RGI145_21290.
Step 8: 3-Hydroxypimeloyl-[acp] methyl ester <=> Enoylpimeloyl-[acp] methyl ester. 3-Hydroxypimeloyl-[acp] methyl ester <=> Enoylpimeloyl-[acp] methyl ester + H2O (R10121, EC 4.2.1.59). Catalysed by 3-hydroxyacyl-[acyl-carrier-protein] dehydratase: RGI145_05730, RGI145_10265.
Step 9: Enoylpimeloyl-[acp] methyl ester <=> Pimeloyl-[acyl-carrier protein] methyl ester. Enoylpimeloyl-[acp] methyl ester + NADPH + H+ <=> Pimeloyl-[acyl-carrier protein] methyl ester + NADP+ (R10122, EC 1.3.1.10). Catalysed by enoyl-[acyl-carrier protein] reductase I: RGI145_07310, RGI145_18700.
Step 10: Pimeloyl-[acyl-carrier protein] methyl ester <=> Pimeloyl-[acyl-carrier protein]. Reaction R09725. No gene is listed for this step.

[Methylcitrate cycle (module M00982, partly present)]
Step 1: Oxaloacetate + Propanoyl-CoA <=> 2-Methylcitrate. 2-Methylcitrate + CoA <=> Propanoyl-CoA + Oxaloacetate + H2O (R00931, EC 2.3.3.5). Catalysed by 2-methylcitrate synthase: RGI145_17530.
Step 2: 2-Methylcitrate <=> 2-Methyl-trans-aconitate. Reaction R11263. No gene is listed for this step.
Step 3: 2-Methyl-trans-aconitate <=> (Z)-But-2-ene-1,2,3-tricarboxylate. Reaction R11264. No gene is listed for this step.
* Alternative to steps 2-3: 2-Methylcitrate <=> (Z)-But-2-ene-1,2,3-tricarboxylate. 2-Methylcitrate <=> (Z)-But-2-ene-1,2,3-tricarboxylate + H2O (R04424, EC 4.2.1.79). Catalysed by 2-methylcitrate dehydratase: RGI145_17535.
Step 4: (Z)-But-2-ene-1,2,3-tricarboxylate <=> (2S,3R)-3-Hydroxybutane-1,2,3-tricarboxylate. (2S,3R)-3-Hydroxybutane-1,2,3-tricarboxylate <=> (Z)-But-2-ene-1,2,3-tricarboxylate + H2O (R04425, EC 4.2.1.99). Catalysed by aconitate hydratase A / 2-methylisocitrate dehydratase: RGI145_05930, RGI145_21700.
Step 5: (2S,3R)-3-Hydroxybutane-1,2,3-tricarboxylate <=> Succinate. (2S,3R)-3-Hydroxybutane-1,2,3-tricarboxylate <=> Pyruvate + Succinate (R00409, EC 4.1.3.30). Catalysed by isocitrate/methylisocitrate lyase: RGI145_02775; methylisocitrate lyase: RGI145_17525.
Step 6: Succinate <=> Fumarate. Reaction R02164 (RGI145_16045, RGI145_16035, RGI145_16040), as in step 8 of module M00009.
Step 7: Fumarate <=> (S)-Malate. Reaction R01082 (RGI145_12845, fumC), as in step 9 of module M00009.
Step 8: (S)-Malate <=> Oxaloacetate. Reaction R00342 (RGI145_15980), as in step 6 of module M00012.

[Formaldehyde assimilation, serine pathway (module M00346, partly present)]
Step 1: Glycine <=> L-Serine. Reaction R00945 (glyA), as in step 1 of module M00140.
Step 2: L-Serine <=> Hydroxypyruvate. Reaction R00588. No gene is listed for this step.
Step 3: Hydroxypyruvate <=> D-Glycerate. D-Glycerate + NAD+ <=> Hydroxypyruvate + NADH + H+ (R01388, EC 1.1.1.81). Catalysed by glyoxylate/hydroxypyruvate reductase: RGI145_00350, RGI145_06990, RGI145_10050.
Step 4: D-Glycerate <=> 2-Phospho-D-glycerate. D-Glycerate + ATP <=> 2-Phospho-D-glycerate + ADP (R08572, EC 2.7.1.165). Catalysed by glycerate 2-kinase: RGI145_06390.
Step 5: 2-Phospho-D-glycerate <=> Phosphoenolpyruvate. Reaction R00658 (RGI145_09015), as in step 9 of module M00001.
Step 6: Phosphoenolpyruvate <=> Oxaloacetate. Orthophosphate + Oxaloacetate <=> H2O + Phosphoenolpyruvate + CO2 (R00345, EC 4.1.1.31). Catalysed by phosphoenolpyruvate carboxylase: RGI145_17905.
Step 7: Oxaloacetate <=> (S)-Malate. Reaction R00342 (RGI145_15980), as in step 6 of module M00012.
Step 8: (S)-Malate <=> L-Malyl-CoA. Reaction R01256. No gene is listed for this step.
Step 9: L-Malyl-CoA <=> Glyoxylate. Reaction R00473. No gene is listed for this step.
Step 10: Glyoxylate <=> Glycine. Reaction R00588. No gene is listed for this step.

[De novo pyrimidine biosynthesis, glutamine (+ PRPP) => UMP (module M00051, partly present)]
Step 1: L-Glutamine <=> Carbamoyl phosphate. 2 ATP + L-Glutamine + HCO3- + H2O <=> 2 ADP + Orthophosphate + L-Glutamate + Carbamoyl phosphate (R00575, EC 6.3.5.5). Catalysed by carbamoyl-phosphate synthase large subunit: RGI145_13605; carbamoyl-phosphate synthase small subunit: RGI145_13590.
Step 2: Carbamoyl phosphate <=> N-Carbamoyl-L-aspartate. Carbamoyl phosphate + L-Aspartate <=> Orthophosphate + N-Carbamoyl-L-aspartate (R01397, EC 2.1.3.2). Catalysed by aspartate carbamoyltransferase catalytic subunit: RGI145_07825.
Step 3: N-Carbamoyl-L-aspartate <=> (S)-Dihydroorotate. (S)-Dihydroorotate + H2O <=> N-Carbamoyl-L-aspartate (R01993, EC 3.5.2.3). Catalysed by dihydroorotase: RGI145_07820, RGI145_11690, RGI145_15995.
